pyridoxal 5'-phosphate salvage I in an organism or community that the file does not name
Subsystem of output_orthofinder_from_ec042 (PaulineGHG/aucomana), a genome-scale metabolic model of an organism or community that the file does not name. It holds 5 reactions and 3 genes.

reaction | equation | compartment | EC | gene rule | PMID
PNKIN-RXN: pyridoxine kinase | ATP + pyridoxine -> H+ + ADP + pyridoxine 5'-phosphate | cytosol | - | (EcHS_A1712) or (EcHS_A2553) | -
PNPOXI-RXN: pyridoxamine 5'-phosphate oxidase | dioxygen + pyridoxine 5'-phosphate -> hydrogen peroxide + pyridoxal 5'-phosphate | cytosol | - | EcHS_A1714 | -
PYRAMKIN-RXN: pyridoxine kinase | ATP + pyridoxamine -> H+ + ADP + pyridoxamine 5'-phosphate | cytosol | - | (EcHS_A1712) or (EcHS_A2553) | -
PMPOXI-RXN: pyridoxamine 5'-phosphate oxidase | dioxygen + H2O + pyridoxamine 5'-phosphate -> ammonium + hydrogen peroxide + pyridoxal 5'-phosphate | cytosol | - | EcHS_A1714 | -
PYRIDOXKIN-RXN: pyridoxine kinase | pyridoxal + ATP -> pyridoxal 5'-phosphate + H+ + ADP | cytosol | - | (EcHS_A1712) or (EcHS_A2553) | -

Genes: EcHS_A1714, EcHS_A1712, EcHS_A2553